Glycine, serine and threonine metabolism in Lactobacillus crispatus
Subsystem of Lactobacillus crispatus strain UMNLC20 (Tjmoutinho/Lactobacillus), a genome-scale metabolic model of Lactobacillus crispatus. It holds 16 reactions and 13 genes.
The model file names no subsystems; reactions are grouped by the subsystem or pathway that their identifiers have in BiGG, VMH, KEGG or MetaCyc, so a group may be only a fragment of its pathway.

reaction | equation | compartment | EC | gene rule | PMID
rxn00337_c: ATP:L-aspartate 4-phosphotransferase | ATP + L-Aspartate <=> ADP + 4-Phospho-L-aspartate | cytosol | 2.7.2.4 | 47770__SBML_DOTTSBML_DOT__peg_._1898 or 47770__SBML_DOTTSBML_DOT__peg_._364 | -
rxn01643_c: L-Aspartate-4-semialdehyde:NADP+ oxidoreductase (phosphorylating) | NADPH + H+ + 4-Phospho-L-aspartate => NADP + Phosphate + L-Aspartate4-semialdehyde | cytosol | 1.2.1.11 | 47770__SBML_DOTTSBML_DOT__peg_._355 or 47770__SBML_DOTTSBML_DOT__peg_._355 | -
rxn01301_c: L-Homoserine:NAD+ oxidoreductase | NAD + L-Homoserine <=> NADH + H+ + L-Aspartate4-semialdehyde | cytosol | 1.1.1.3 | 47770__SBML_DOTTSBML_DOT__peg_._1900 or 47770__SBML_DOTTSBML_DOT__peg_._1900 | -
rxn01302_c: L-Homoserine:NADP+ oxidoreductase | NADP + L-Homoserine <=> NADPH + H+ + L-Aspartate4-semialdehyde | cytosol | 1.1.1.3 | 47770__SBML_DOTTSBML_DOT__peg_._1900 or 47770__SBML_DOTTSBML_DOT__peg_._1900 | -
rxn01102_c: ATP:(R)-glycerate 3-phosphotransferase | ATP + Glycerate <=> ADP + H+ + 3-Phosphoglycerate | cytosol | 2.7.1.31 | 47770__SBML_DOTTSBML_DOT__peg_._809 or 47770__SBML_DOTTSBML_DOT__peg_._1344 | -
rxn01101_c: 3-Phospho-D-glycerate:NAD+ 2-oxidoreductase | NAD + 3-Phosphoglycerate <=> NADH + H+ + 3-Phosphonooxypyruvate | cytosol | 1.1.1.95 | 47770__SBML_DOTTSBML_DOT__peg_._880 | -
rxn00692_c: 5,10-Methylenetetrahydrofolate:glycine hydroxymethyltransferase | H2O + Glycine + 5-10-Methylenetetrahydrofolate <=> L-Serine + Tetrahydrofolate | cytosol | 2.1.2.1 | 47770__SBML_DOTTSBML_DOT__peg_._317 | -
rxn00165_c: L-serine ammonia-lyase | L-Serine => NH3 + Pyruvate | cytosol | 4.2.1.13, 4.3.1.17, 4.3.1.19 | 47770__SBML_DOTTSBML_DOT__peg_._207 | -
rxn01013_c: D-Glycerate:NADP+ 2-oxidoreductase | NADP + Glycerate <=> NADPH + H+ + Hydroxypyruvate | cytosol | 1.1.1.79, 1.1.1.81 | 47770__SBML_DOTTSBML_DOT__peg_._611 or 47770__SBML_DOTTSBML_DOT__peg_._611 | -
rxn01011_c: D-Glycerate:NAD+ 2-oxidoreductase | NAD + Glycerate <=> NADH + H+ + Hydroxypyruvate | cytosol | 1.1.1.26, 1.1.1.29, 1.1.1.81 | 47770__SBML_DOTTSBML_DOT__peg_._611 or 47770__SBML_DOTTSBML_DOT__peg_._611 or 47770__SBML_DOTTSBML_DOT__peg_._611 | -
rxn01300_c: ATP:L-homoserine O-phosphotransferase | ATP + L-Homoserine <=> ADP + H+ + O-Phospho-L-homoserine | cytosol | 2.7.1.39 | 47770__SBML_DOTTSBML_DOT__peg_._1901 | -
rxn01069_c: O-phospho-L-homoserine phosphate-lyase (adding water;L-threonine-forming) | H2O + O-Phospho-L-homoserine => Phosphate + L-Threonine | cytosol | 4.2.3.1, 4.2.99.2 | 47770__SBML_DOTTSBML_DOT__peg_._1899 | -
rxn12191_c: rxn12191 | NADP + Choline <=> NADPH + H+ + Betaine aldehyde | cytosol | 1.1.1.-, 1.1.1.1 | 47770__SBML_DOTTSBML_DOT__peg_._1858 | -
rxn10770_c: choline dehydrogenase | NAD + Choline <=> NADH + H+ + Betaine aldehyde | cytosol | 1.1.1.1 | 47770__SBML_DOTTSBML_DOT__peg_._1858 | -
rxn02667_c: (R)-1-Aminopropan-2-ol:NAD+ oxidoreductase | NAD + 1-Aminopropan-2-ol => NADH + H+ + Aminoacetone | cytosol | 1.1.1.75 | - | -
rxn01833_c: Aminoacetone:oxygen oxidoreductase(deaminating)(flavin-containing) | H2O + O2 + Aminoacetone => NH3 + H2O2 + 2-Oxopropanal | cytosol | 1.4.3.21, 1.4.3.4 | - | -

Genes: 47770__SBML_DOTTSBML_DOT__peg_._207, 47770__SBML_DOTTSBML_DOT__peg_._1898, 47770__SBML_DOTTSBML_DOT__peg_._364, 47770__SBML_DOTTSBML_DOT__peg_._809, 47770__SBML_DOTTSBML_DOT__peg_._1344, 47770__SBML_DOTTSBML_DOT__peg_._317, 47770__SBML_DOTTSBML_DOT__peg_._1900, 47770__SBML_DOTTSBML_DOT__peg_._355, 47770__SBML_DOTTSBML_DOT__peg_._611, 47770__SBML_DOTTSBML_DOT__peg_._1901, 47770__SBML_DOTTSBML_DOT__peg_._1858, 47770__SBML_DOTTSBML_DOT__peg_._1899, 47770__SBML_DOTTSBML_DOT__peg_._880